L-isoleucine biosynthesis V in Roseicyclus elongatus
Subsystem of Roseibacterium-elongatum (paromita98/RECONSTRUCTION-OF-GENOME-SCALE-METABOLIC-MODEL), a genome-scale metabolic model of Roseicyclus elongatus. It holds 7 reactions and 5 genes.

1. Acetate:CoA ligase (AMP-forming), EC 6.2.1.1
   ATP + CoA + Acetate → PPi + H+ + AMP + Acetyl-CoA  (cytosol)
   Genes: NZ_CP004372_1_2118668_2117061 or NZ_CP004372_1_3227041_3228984 or NZ_CP004372_1_3516932_3515064 or NZ_CP004372_1_549935_551833
   KEGG R00235; MetaNetX MNXR95413

2. ATP:acetate adenylyltransferase, EC 6.2.1.1
   ATP + Acetate → PPi + Acetyl adenylate  (cytosol)
   Genes: NZ_CP004372_1_2118668_2117061 or NZ_CP004372_1_3227041_3228984 or NZ_CP004372_1_3516932_3515064 or NZ_CP004372_1_549935_551833
   KEGG R00316; MetaNetX MNXR105307

3. acetyl adenylate:CoA acetyltransferase, EC 6.2.1.1
   CoA + Acetyl adenylate → H+ + AMP + Acetyl-CoA  (cytosol)
   Genes: NZ_CP004372_1_2118668_2117061 or NZ_CP004372_1_3227041_3228984 or NZ_CP004372_1_3516932_3515064 or NZ_CP004372_1_549935_551833
   KEGG R00236; MetaNetX MNXR105304

4. L-Leucine:2-oxoglutarate aminotransferase, EC 2.6.1.42
   2-Oxoglutarate + L-Leucine ⇌ L-Glutamate + 4MOP  (cytosol)
   Genes: NZ_CP004372_1_1203467_1204297
   KEGG R01090; MetaNetX MNXR96229

5. L-Valine:2-oxoglutarate aminotransferase, EC 2.6.1.42
   2-Oxoglutarate + L-Valine ⇌ L-Glutamate + 3-Methyl-2-oxobutanoate  (cytosol)
   Genes: NZ_CP004372_1_1203467_1204297
   KEGG R01214; MetaNetX MNXR96230

6. L-Isoleucine:2-oxoglutarate aminotransferase, EC 2.6.1.42
   2-Oxoglutarate + L-Isoleucine ⇌ L-Glutamate + 3MOP  (cytosol)
   Genes: NZ_CP004372_1_1203467_1204297
   KEGG R02199; MetaNetX MNXR96228

7. 2-oxobutanoate:ferredoxin 2-oxidoreductase (CoA-propionylating), EC 1.2.7.1, 1.2.7.2
   CoA + 2-Oxobutyrate + 2 Oxidizedferredoxin → H+ + CO2 + Propionyl-CoA + 2 Reducedferredoxin  (cytosol)